One subsystem of Path2Models BMID000000140906, a genome-scale metabolic model of Corynebacterium diphtheriae (strain CDCE 8392): 4 reactions and 5 genes.
The model assigns no subsystems; reactions are grouped by the KEGG pathway of their KEGG reaction, so a group may be only a fragment of its pathway. Arrows are two-way because the pipeline did not curate directions.

- H2O + crotonoyl-CoA(4-) ⇌ (S)-3-hydroxybutanoyl-CoA(4-) in the intracellular. (S)-3-Hydroxybutanoyl-CoA hydro-lyase (EC 4.2.1.-, 4.2.1.116, 4.2.1.17, 4.2.1.55), encoded by CDCE8392_0725 or MetaCyc_GHJP_744_MONOMER or MetaCyc_GHJP_817_MONOMER. KEGG R03026.
- 2 H(+) + 2 hydrogen peroxide + 2 superoxide + Cinnavalininate ⇌ 2 3-hydroxyanthranilate + 4 dioxygen in the intracellular. R02670 (EC 1.11.1.21, 1.11.1.6), encoded by CDCE8392_0235. KEGG R02670.
- H2O + quinolinate(2-) ⇌ cis,cis-2-amino-3-(3-oxoprop-1-enyl)but-2-enedioate in the intracellular. R04293, no gene assigned. KEGG R04293.
- H2O + indole-3-acetamide ⇌ NH4(+) + indole-3-acetate in the intracellular. Indole-3-acetamide amidohydrolase (EC 3.5.1.4), encoded by MetaCyc_GHJP_2196_MONOMER. KEGG R03096.

Genes: CDCE8392_0725, MetaCyc_GHJP_744_MONOMER, MetaCyc_GHJP_817_MONOMER, CDCE8392_0235, MetaCyc_GHJP_2196_MONOMER

Subsystem: Tryptophan metabolism